Path2Models BMID000000140246: Terpenoid backbone biosynthesis
Organism: Rhodopseudomonas palustris (strain BisA53)
18 reactions and 29 genes.
The model assigns no subsystems; reactions are grouped by the KEGG pathway of their KEGG reaction, so a group may be only a fragment of its pathway. Arrows are two-way because the pipeline did not curate directions.

- CoA + acetoacetyl-CoA(4-) <=> 2 acetyl-CoA(4-) in the intracellular. Acetyl-CoA:acetyl-CoA C-acetyltransferase (EC 2.3.1.16, 2.3.1.9), encoded by RPE_0168 or RPE_0673 or RPE_2372 or RPE_3778 or RPE_3827 or RPE_4198.
- H(+) + pyruvate + D-glyceraldehyde 3-phosphate <=> CO(2) + 1-deoxy-D-xylulose 5-phosphate(2-) in the intracellular. 1-Deoxy-D-xylulose-5-phosphate pyruvate-lyase (carboxylating) (EC 2.2.1.7), encoded by RPE_1067 or MetaCyc_GHR9_1083_MONOMER.
- H(+) + NADPH + 1-deoxy-D-xylulose 5-phosphate(2-) <=> 2-C-methyl-D-erythritol 4-phosphate(2-) + NADP(+) in the intracellular. 1-Deoxy-D-xylulose-5-phosphate isomeroreductase (EC 1.1.1.267), encoded by RPE_2559 or MetaCyc_GHR9_2583_MONOMER.
- H(+) + diphosphate(3-) + 4-CDP-2-C-methyl-D-erythritol(2-) <=> H(+) + 2-C-methyl-D-erythritol 4-phosphate(2-) + CTP(3-) in the intracellular. CTP: 2-C-Methyl-D-erythritol 4-phosphate cytidylyltransferase (EC 2.7.7.60), encoded by RPE_2755 or MetaCyc_GHR9_1678_MONOMER or MetaCyc_GHR9_2784_MONOMER.
- Dimethylallyl diphosphate + H2O + NADP(+) <=> H(+) + NADPH + 1-hydroxy-2-methyl-2-(E)-butenyl 4-diphosphate in the intracellular. dimethyallyl diphosphate:NADP+ oxidoreductase (EC 1.17.1.2), encoded by RPE_1816 or RPE_4130 or MetaCyc_GHR9_1833_MONOMER or MetaCyc_GHR9_4170_MONOMER.
- H(+) + 2-C-methyl-D-erythritol 2,4-cyclic diphosphate(2-) + 2 reduced ferredoxin <=> 2 oxidized ferredoxin + H2O + 1-hydroxy-2-methyl-2-(E)-butenyl 4-diphosphate in the intracellular. (E)-4-hydroxy-3-methylbut-2-en-1-yl-diphosphate:oxidized ferredoxin oxidoreductase (hydrating) (EC 1.17.7.1), encoded by RPE_0183 or MetaCyc_GHR9_186_MONOMER.
- Dimethylallyl diphosphate + H2O + NAD(+) <=> H(+) + NADH(2-) + 1-hydroxy-2-methyl-2-(E)-butenyl 4-diphosphate in the intracellular. R08210 (EC 1.17.1.2), encoded by RPE_1816 or RPE_4130.
- H2O + NADP(+) + Isopentenyl diphosphate <=> H(+) + NADPH + 1-hydroxy-2-methyl-2-(E)-butenyl 4-diphosphate in the intracellular. isopentenyl-diphosphate:NAD(P)+ oxidoreductase (EC 1.17.1.2), encoded by RPE_1816 or RPE_4130 or MetaCyc_GHR9_1833_MONOMER or MetaCyc_GHR9_4170_MONOMER.
- H2O + NAD(+) + Isopentenyl diphosphate <=> H(+) + NADH(2-) + 1-hydroxy-2-methyl-2-(E)-butenyl 4-diphosphate in the intracellular. isopentenyl-diphosphate:NAD+ oxidoreductase (EC 1.17.1.2), encoded by RPE_1816 or RPE_4130.
- H(+) + Geranylgeranyl diphosphate + 3 NADPH <=> 3 NADP(+) + Phytyl diphosphate in the intracellular. geranylgeranyl reductase (EC 1.3.1.83), encoded by RPE_1338 or MetaCyc_GHR9_1355_MONOMER.
- H(+) + 4-CDP-2-C-methyl-D-erythritol 2-phosphate + ADP <=> 4-CDP-2-C-methyl-D-erythritol(2-) + ATP in the intracellular. ATP:4-(Cytidine 5'-diphospho)-2-C-methyl-D-erythritol 2-phosphotransferase (EC 2.7.1.148), encoded by RPE_4419 or MetaCyc_GHR9_4466_MONOMER.
- 4-CDP-2-C-methyl-D-erythritol 2-phosphate <=> 2-C-methyl-D-erythritol 2,4-cyclic diphosphate(2-) + CMP in the intracellular. 2-Phospho-4-(cytidine 5'-diphospho)-2-C-methyl-D-erythritol CMP-lyase (cyclizing) (EC 4.6.1.12), encoded by RPE_2755 or MetaCyc_GHR9_2784_MONOMER.
- Dimethylallyl diphosphate <=> Isopentenyl diphosphate in the intracellular. Isopentenyl-diphosphate delta3-delta2-isomerase (EC 5.3.3.2), no gene assigned.
- Dimethylallyl diphosphate + Isopentenyl diphosphate <=> Geranyl diphosphate + diphosphate(3-) in the intracellular. GPPSYN-RXN (EC 2.5.1.1, 2.5.1.10, 2.5.1.29), encoded by RPE_0176 or RPE_1324.
- Geranyl diphosphate + Isopentenyl diphosphate <=> diphosphate(3-) + Farnesyl diphosphate in the intracellular. Geranyl-diphosphate:isopentenyl-diphosphate geranyltrans-transferase (EC 2.5.1.1, 2.5.1.10, 2.5.1.29), encoded by RPE_0176 or RPE_1324.
- Farnesyl diphosphate + 8 Isopentenyl diphosphate <=> 8 diphosphate(3-) + Undecaprenyl diphosphate in the intracellular. (2E,6E)-farnesyl-diphosphate:isopentenyl-diphosphate cistransferase (adding 8 isopentenyl units) (EC 2.5.1.31), encoded by RPE_2557 or MetaCyc_GHR9_2581_MONOMER.
- Farnesyl diphosphate + Isopentenyl diphosphate <=> diphosphate(3-) + Geranylgeranyl diphosphate in the intracellular. trans,trans-Farnesyl-diphosphate:isopentenyl-diphosphate farnesyltranstransferase (EC 2.5.1.29), encoded by RPE_1324 or MetaCyc_GHR9_4463_MONOMER.
- Farnesyl diphosphate + 5 Isopentenyl diphosphate <=> 5 diphosphate(3-) + all-trans-Octaprenyl diphosphate in the intracellular. (2E,6E)-farnesyl-diphosphate:isopentenyl-diphosphate farnesyltranstransferase (adding 5 isopentenyl units) (EC 2.5.1.90), encoded by RPE_4416.

Genes: RPE_0168, RPE_0673, RPE_2372, RPE_3778, RPE_3827, RPE_4198, RPE_1067, MetaCyc_GHR9_1083_MONOMER, RPE_2559, MetaCyc_GHR9_2583_MONOMER, RPE_2755, MetaCyc_GHR9_1678_MONOMER, MetaCyc_GHR9_2784_MONOMER, RPE_4419, MetaCyc_GHR9_4466_MONOMER, RPE_0183, MetaCyc_GHR9_186_MONOMER, RPE_1816, RPE_4130, MetaCyc_GHR9_1833_MONOMER, MetaCyc_GHR9_4170_MONOMER, RPE_0176, RPE_1324, RPE_2557, MetaCyc_GHR9_2581_MONOMER, MetaCyc_GHR9_4463_MONOMER, RPE_1338, MetaCyc_GHR9_1355_MONOMER, RPE_4416